Cardiolipin Biosynthesis CL(13:0/13:0/14:0/i-20:0) (SMP0665583)

Organism: Rattus norvegicus
Category: Metabolite Pathway / Metabolic
Propagated by homology from SMP0225072

Description
Cardiolipin (CL) is an important component of the inner mitochondrial membrane where it constitutes about 20% of the total lipid composition. It is essential for the optimal function of numerous enzymes that are involved in mitochondrial energy metabolism (Wikipedia). Cardiolipin biosynthesis occurs mainly in the mitochondria, but there also exists an alternative synthesis route for CDP-diacylglycerol that takes place in the endoplasmic reticulum. This second route may supplement this pathway. All membrane-localized enzymes are coloured dark green in the image. First, dihydroxyacetone phosphate (or glycerone phosphate) from glycolysis is used by the cytosolic enzyme glycerol-3-phosphate dehydrogenase [NAD(+)] to synthesize sn-glycerol 3-phosphate. Second, the mitochondrial outer membrane enzyme glycerol-3-phosphate acyltransferase esterifies an acyl-group to the sn-1 position of sn-glycerol 3-phosphate to form 1-acyl-sn-glycerol 3-phosphate (lysophosphatidic acid or LPA). Third, the enzyme 1-acyl-sn-glycerol-3-phosphate acyltransferase converts LPA into phosphatidic acid (PA or 1,2-diacyl-sn-glycerol 3-phosphate) by esterifying an acyl-group to the sn-2 position of the glycerol backbone. PA is then transferred to the inner mitochondrial membrane to continue cardiolipin synthesis. Fourth, magnesium-dependent phosphatidate cytidylyltransferase catalyzes the conversion of PA into CDP-diacylglycerol. Fifth, CDP-diacylglycerol--glycerol-3-phosphate 3-phosphatidyltransferase synthesizes phosphatidylglycerophosphate (PGP). Sixth, phosphatidylglycerophosphatase and protein-tyrosine phosphatase dephosphorylates PGP to form phosphatidylglycerol (PG). Last, cardiolipin synthase catalyzes the synthesis of cardiolipin by transferring a phosphatidyl group from a second CDP-diacylglycerol to PG. It requires a divalent metal cation cofactor.

References
PMID 15057822, PMID 22673903, PMID 15489334, PMID 15632090